Genome-scale model of Yarrowia lipolytica W29 (yhong075-sketch/iyali26_gem): Citrate cycle (TCA cycle)
Organism: Yarrowia lipolytica
17 reactions and 23 genes.

- citrate <=> H2O + cis-aconitate in the mitochondria. citrate to cis-aconitate(3-) (EC 4.2.1.4, 4.2.1.-), encoded by YALI1_D11984g [YALI1D11984g] or YALI1_E17935g [YALI1E17935g].
- cis-aconitate <=> trans-aconitate + 3 H+_p+1 in the mitochondria. spontaneous cis-aconitate(3-) to trans-aconitate (EC 5.3.3.7), no gene assigned.
- NADP(+)_C21H28N7O17P3 + isocitrate <=> CO2 + NADPH + 2-oxoglutarate + H+_p+1 in the mitochondria. isocitrate dehydrogenase (EC 1.1.1.42), encoded by YALI1_F06197g [YALI1F06197g].
- 2-oxoglutarate + lipoamide => CO2 + S(8)-succinyldihydrolipoamide in the mitochondria. oxoglutarate dehydrogenase (lipoamide) (EC 1.2.4.2, 1.8.1.4, 2.3.1.61), encoded by COBRAProtein548 [YALI1E39693g] and YALI1_E20192g [YALI1E20192g] and YALI1_D26360g [YALI1D26360g].
- CoA + S(8)-succinyldihydrolipoamide => succinyl-CoA + dihydrolipoamide in the mitochondria. oxoglutarate dehydrogenase (dihydrolipoamide S-succinyltransferase) (EC 2.3.1.61, 1.8.1.4), encoded by COBRAProtein548 [YALI1E39693g] and YALI1_E20192g [YALI1E20192g] and YALI1_D26360g [YALI1D26360g].
- phosphate + succinyl-CoA + ADP <=> ATP + CoA + succinate in the mitochondria. succinate-CoA ligase (ADP-forming) (EC 6.2.1.5), encoded by YALI1_D05873g [YALI1D05873g] and COBRAProtein458 [YALI1E28575g].
- ubiquinone-9 + succinate <=> ubiquinol-9 + fumarate in the mitochondria. succinate dehydrogenase (ubiquinone-9) (EC 1.3.5.1), encoded by YALI1_A14721g [YALI1A14721g] and YALI1_D14260g [YALI1D14260g] and YALI1_E35082g [YALI1E35082g] and YALI1_D30256g [YALI1D30256g].
- H2O + fumarate <=> (S)-malate in the mitochondria. fumarase (EC 4.2.1.2), encoded by YALI1_C09033g [YALI1C09033g].
- citrate <=> H2O + cis-aconitate in the cytoplasm. citrate to cis-aconitate(3-), cytoplasmic (EC 4.2.1.4, 4.2.1.-), encoded by YALI1_D11984g [YALI1D11984g].
- cis-aconitate <=> trans-aconitate + 3 H+_p+1 in the cytoplasm. spontaneous cis-aconitate(3-) to trans-aconitate (EC 5.3.3.7), no gene assigned.
- pyruvate + ATP + bicarbonate + H+_p+1 => phosphate + ADP + oxaloacetate in the cytoplasm. pyruvate carboxylase (EC 6.4.1.1), encoded by YALI1_C33152g [YALI1C33152g] or COBRAProtein153 [YALI1E08620g].
- H2O + fumarate <=> (S)-malate in the cytoplasm. fumarase, cytoplasmic (EC 4.2.1.2), encoded by YALI1_C09033g [YALI1C09033g].
- NAD + isocitrate => NADH + CO2 + 2-oxoglutarate in the mitochondria. isocitrate dehydrogenase (NAD+) (EC 1.1.1.41), encoded by YALI1_E06015g [YALI1E06015g] and YALI1_D08082g [YALI1D08082g].
- NADP(+)_C21H28N7O17P3 + isocitrate => NADPH + 2-oxoglutarate + CO2 + H+_p+1 in the cytoplasm. isocitrate dehydrogenase (NADP) (EC 1.1.1.42), encoded by YALI1_F06197g [YALI1F06197g].
- isocitrate + NADP(+)_C21H28N7O17P3 => 2-oxoglutarate + CO2 + NADPH + H+_p+1 in the peroxisome. isocitrate dehydrogenase (NADP+), peroxisomal (EC 1.1.1.42), encoded by YALI1_F06197g [YALI1F06197g].
- pyruvate + NAD + CoA => NADH + CO2 + acetyl-CoA in the mitochondria. pyruvate dehydrogenase (EC 1.2.4.1, 1.8.1.4, 2.3.1.12), encoded by COBRAProtein598 [YALI1E31947g] and YALI1_F27556g [YALI1F27556g] and YALI1_D26360g [YALI1D26360g] and YALI1_B13179g [YALI1B13179g] and YALI1_D30618g [YALI1D30618g].
- CoA + ATP + citrate => phosphate + acetyl-CoA + ADP + oxaloacetate in the cytoplasm. ATP-citrate lyase (EC 2.3.3.8), encoded by COBRAProtein953 [YALI1E41315g] or YALI1_D32268g [YALI1D32268g].